One subsystem of HS (PaulineGHG/aucomana), a genome-scale metabolic model of an organism or community that the file does not name: 5 reactions and 7 genes.

- S-adenosyl-L-methionine + precorrin-3B => 2 H+ + precorrin-4 + S-adenosyl-L-homocysteine in the cytosol. S-Adenosyl-L-methionine:precorrin-3B C17-methyltransferase, encoded by EcHS_A2878.
- H+ + precorrin-8x <=> hydrogenobyrinate in the cytosol. Precorrin 8X 11,12-methylmutase, encoded by EcHS_A3486.
- hydrogenobyrinate + 2 L-glutamine + 2 ATP + 2 H2O => 2 phosphate + 2 H+ + 2 L-glutamate + hydrogenobyrinate a,c-diamide + 2 ADP in the cytosol. rxn06887, encoded by EcHS_A1242.
- S-adenosyl-L-methionine + uroporphyrinogen-III => H+ + S-adenosyl-L-homocysteine + precorrin-1 in the cytosol. siroheme synthase, encoded by (EcHS_A1878) or (EcHS_A4023) or (EcHS_A3564) or (EcHS_A3669).
- S-adenosyl-L-methionine + precorrin-1 => S-adenosyl-L-homocysteine + precorrin-2 in the cytosol. siroheme synthase, encoded by (EcHS_A3669) or (EcHS_A4023) or (EcHS_A3564) or (EcHS_A1878).

Genes: EcHS_A2878, EcHS_A3486, EcHS_A1242, EcHS_A3669, EcHS_A4023, EcHS_A3564, EcHS_A1878

Subsystem: cob(II)yrinate a,c-diamide biosynthesis II (late cobalt incorporation)